One subsystem of iML1515_NMN_ED_anaerobic (SystemsBioinformatics/CatProductsAnalysis), a genome-scale metabolic model of Escherichia coli str. K-12 substr. MG1655: 18 reactions and 20 genes.
The model file names no subsystems; reactions are grouped by the subsystem or pathway that their identifiers have in BiGG, VMH, KEGG or MetaCyc, so a group may be only a fragment of its pathway.

- NAD+ + L-Threonine => L-2-Amino-3-oxobutanoate + H+ + NADH in the cytosol. L-threonine dehydrogenase (EC 1.1.1.103), encoded by tdh [b3616] or yiaY [b3589]. Rhea 13161, 13164; KEGG R01465; MetaNetX MNXR103402.
- Acetyl-CoA + Glycine <=> L-2-Amino-3-oxobutanoate + CoA in the cytosol. Glycine C-acetyltransferase (EC 2.3.1.29, 2.3.1.37), encoded by kbl [b3617]. Rhea 20736, 20737; KEGG R00371; MetaNetX MNXR100313.
- ATP + (R)-Glycerate => D-Glycerate 2-phosphate + ADP + H+ in the cytosol. Glycerate kinase (EC 2.7.1.31, 2.7.1.165), encoded by garK [b3124]. Rhea 27380, 27378; KEGG R08572; MetaNetX MNXR100329.
- (S)-2-Hydroxyglutarate + NAD+ <=> 2-Oxoglutarate + H+ + NADH in the cytosol. (S)-alpha-hydroxyglutarate dehydrogenase (EC 1.1.1.272, 1.1.1.399), encoded by serA [b2913]. MetaNetX MNXR95630.
- NAD+ + (R)-2-Hydroxyglutarate <=> 2-Oxoglutarate + H+ + NADH in the cytosol. (R)-alpha-hydroxyglutarate dehydrogenase, encoded by serA [b2913].
- H2O + O-Phospho-L-serine => Phosphate + L-Serine in the periplasm. Phospho-L-serine phosphatase (periplasmic) (EC 3.1.3.3), encoded by aphA [b4055] or phoA [b0383]. Rhea 21208, 21211; KEGG R00582; MetaNetX MNXR103260.
- H2O + O2 + Sarcosine => Formaldehyde + Glycine + Hydrogen peroxide in the cytosol. Sarcosine oxidase (EC 1.5.3.1), encoded by solA [b1059]. Rhea 13315, 13314; KEGG R00610; MetaNetX MNXR104272.
- L-Serine + 5,6,7,8-Tetrahydrofolate <=> Glycine + H2O + 5,10-Methylenetetrahydrofolate in the cytosol. Glycine hydroxymethyltransferase, reversible (EC 2.1.2.1), encoded by glyA [b2551]. Rhea 15481, 15483; KEGG R00945; MetaNetX MNXR100142.
- 4-Hydroxy-L-threonine <=> Glycolaldehyde + Glycine in the cytosol. 4-hydroxy-L-threonine aldolase, encoded by ltaE [b0870].
- N-Methyltryptophan + H2O + O2 => Formaldehyde + Hydrogen peroxide + L-Tryptophan in the cytosol. N-methyltryptophan oxidase (EC 1.5.3.2), encoded by solA [b1059]. Rhea 28009, 28008; MetaNetX MNXR101761.
- 3-Phospho-D-glycerate + NAD+ => 3-Phosphohydroxypyruvate + H+ + NADH in the cytosol. Phosphoglycerate dehydrogenase (EC 1.1.1.95), encoded by serA [b2913]. Rhea 12644, 12643; KEGG R01513; MetaNetX MNXR102527.
- 3-Phosphohydroxypyruvate + L-Glutamate => 2-Oxoglutarate + O-Phospho-L-serine in the cytosol. Phosphoserine transaminase (EC 2.6.1.52), encoded by serC [b0907]. Rhea 14331, 14329; KEGG R04173; MetaNetX MNXR103225.
- H2O + O-Phospho-L-serine => Phosphate + L-Serine in the cytosol. Phosphoserine phosphatase (L-serine) (EC 3.1.3.3), encoded by serB [b4388]. Rhea 21208, 21211; KEGG R00582; MetaNetX MNXR103260.
- L-Serine => Ammonium + Pyruvate in the cytosol. L-serine deaminase (EC 4.3.1.15, 4.3.1.19, 4.3.1.17), encoded by tdcG [b4471] or sdaA [b1814] or sdaB [b2797] or tnaA [b3708] or tdcB [b3117]. Rhea 19170, 19169; KEGG R00220, R00223; MetaNetX MNXR104339.
- NADP+ + L-Serine <=> 2-Aminomalonate semialdehyde + H+ + NADPH in the cytosol. L-serine dehydrogenase (EC 1.1.1.276), encoded by ydfG [b1539]. Rhea 21596, 21599; KEGG R06126; MetaNetX MNXR101242.
- NADP+ + D-Serine <=> 2-Aminomalonate semialdehyde + H+ + NADPH in the cytosol. D-serine dehydrogenase, encoded by ydfG [b1539]. Rhea 30107, 30109; MetaNetX MNXR97797.
- D-Serine => Ammonium + Pyruvate in the cytosol. D-serine deaminase (EC 4.3.1.18), encoded by dsdA [b2366]. Rhea 13980, 13979; KEGG R00221; MetaNetX MNXR104338.
- (S)-2-Hydroxyglutarate + O2 => 2-Oxoglutarate + Hydrogen peroxide in the cytosol. S-2-hydroxyglutarate oxidase, encoded by lhgD [b2660].

Genes: tdcG, sdaA, sdaB, tnaA, tdcB, tdh, yiaY, glyA, kbl, garK, serC, serB, serA, aphA, phoA, solA, dsdA, ydfG, lhgD, ltaE

Subsystem: Glycine and Serine Metabolism